One subsystem of Model_iJN678 (Doeme/ISB18), a genome-scale metabolic model of Synechocystis sp. PCC 6803: 31 reactions and 29 genes.

1. Aminobutyraldehyde dehydrogenase, EC 1.2.1.19
   NAD+ + H2O + 4-Aminobutanal → 2 H+ + NADH + 4-Aminobutanoate  (cytosol)
   Genes: slr0091

2. GUANIDINOBUTANAMIDE-NH3-RXN, EC 3.5.1.4
   H2O + 4-Guanidinobutanamide → Ammonium + 4-Guanidinobutanoate  (cytosol)
   Genes: sll0828

3. Arginine decarboxylase, EC 4.1.1.19
   H+ + L-Arginine → CO2 + Agmatine  (cytosol)
   Genes: (slr0662) or (slr1312)

4. Agmatinase, EC 3.5.3.11
   H2O + Agmatine → Putrescine + Urea  (cytosol)
   Genes: (sll1077) or (sll0228)

5. Spermidine synthase, EC 2.5.1.16
   Putrescine + S-Adenosylmethioninamine → H+ + 5-Methylthioadenosine + Spermidine  (cytosol)
   Note: The putative gene could not be found in Synechocystis, however, SAMDC activity has been detected in synechocystis and has also shown that Synechocystis
cells contain Spermidine.

6. Arginyl-tRNA synthetase, EC 6.1.1.19
   ATP + L-Arginine + tRNA(Arg) → Diphosphate + AMP + L-Arginyl-tRNA(Arg)  (cytosol)
   Genes: sll0502

7. Glycine hydroxymethyltransferase, reversible, EC 2.1.2.1
   5,6,7,8-Tetrahydrofolate + L-Serine ⇌ H2O + Glycine + 5,10-Methylenetetrahydrofolate  (cytosol)
   Genes: sll1931

8. Glycine Cleavage System, EC 1.4.4.2
   NAD+ + 5,6,7,8-Tetrahydrofolate + Glycine → NADH + CO2 + Ammonium + 5,10-Methylenetetrahydrofolate  (cytosol)
   Genes: slr0293 and sll0171 and slr0879 and slr1096

9. Glycyl-tRNA synthetase, EC 6.1.1.14
   ATP + Glycine + tRNA(Gly) → Diphosphate + AMP + Glycyl-tRNA(Gly)  (cytosol)
   Genes: slr0638 and slr0220

10. L hydroxyproline reductase  NAD, EC 1.5.1.2
   2 H+ + NADH + L-1-Pyrroline-3-hydroxy-5-carboxylate → NAD+ + trans-4-Hydroxy-L-proline  (cytosol)
   Genes: slr0661

11. L hydroxyproline reductase  NADP, EC 1.5.1.2
   2 H+ + NADPH + L-1-Pyrroline-3-hydroxy-5-carboxylate → NADP+ + trans-4-Hydroxy-L-proline  (cytosol)
   Genes: slr0661

12. Homoserine kinase, EC 2.7.1.39
   ATP + L-Homoserine → ADP + H+ + O-Phospho-L-homoserine  (cytosol)
   Genes: sll1760

13. Threonine synthase, EC 4.2.3.1
   H2O + O-Phospho-L-homoserine → Phosphate + L-Threonine  (cytosol)
   Genes: (sll1172) or (sll1688)

14. L-threonine deaminase, EC 4.3.1.19
   L-Threonine → Ammonium + 2-Oxobutanoate  (cytosol)
   Genes: slr2072

15. Threonyl-tRNA synthetase, EC 6.1.1.3
   ATP + L-Threonine + tRNA(Thr) → Diphosphate + AMP + L-Threonyl-tRNA(Thr)  (cytosol)
   Genes: sll0078

16. N4 AcetylaminobutanalNAD oxidoreductase, EC 1.2.1.3
   NAD+ + H2O + N4-Acetylaminobutanal → 2 H+ + NADH + 4-Acetamidobutanoate  (cytosol)
   Genes: slr0091

17. Phosphoglycerate dehydrogenase, EC 1.1.1.95
   NAD+ + 3-Phospho-D-glycerate → H+ + NADH + 3-Phosphohydroxypyruvate  (cytosol)
   Genes: sll1908

18. L-1-pyrroline-3-hydroxy-5-carboxylate dehydrogenase, EC 1.5.1.12
   NAD+ + 2 H2O + L-1-Pyrroline-3-hydroxy-5-carboxylate → H+ + NADH + L-erythro-4-Hydroxyglutamate  (cytosol)
   Genes: sll1561

19. L erythro 4 Hydroxyglutamate2 oxoglutarate aminotransferase, EC 2.6.1.1
   2-Oxoglutarate + L-erythro-4-Hydroxyglutamate → L-Glutamate + 4-Hydroxy-2-oxoglutarate  (cytosol)
   Genes: (sll0402) or (sll0480) or (slr0036)

20. ARGD, EC 3.5.3.6
   H2O + L-Arginine → Ammonium + L-Citrulline  (cytosol)
   Genes: sll1336

21. L-serine ammonia-lyase, EC 4.3.1.19
   L-Serine → Pyruvate + Ammonium  (cytosol)
   Genes: slr2072

22. Seryl-tRNA synthetase, EC 6.1.1.11
   ATP + L-Serine + tRNA(Ser) → Diphosphate + AMP + L-Seryl-tRNA(Ser)  (cytosol)
   Genes: slr1703

23. Adenosylmethionine decarboxylase, EC 4.1.1.50
   H+ + S-Adenosyl-L-methionine → CO2 + S-Adenosylmethioninamine  (cytosol)
   Note: The putative samdc gene(s) could not be found in Synechocystis, however, SAMDC activity has been detected in synechocystis.

24. Arginase, EC 3.5.3.1
   H2O + L-Arginine → Urea + Ornithine  (cytosol)
   Genes: sml0007
   Note: A small polypeptide showing an arginase-like activity that has been named “L-arginine-metabolizing enzyme” has recently been characterized for Synechocystis sp. strain PCC 6803 (A. E. Gau and E. K. Pistorius, Abstr. IX Int. Symp. Phototrophic Prokaryotes, p. 138, 1997) and may be responsible for the arginase activity that we have detected. This polypeptide is the product of ORF sml0007 and is homologous to the photosystem II PsbY polypeptidesof higher plants

25. Ornithine transaminase, EC 2.6.1.13
   2-Oxoglutarate + Ornithine → L-Glutamate + L-Glutamate 5-semialdehyde  (cytosol)
   Note: Activity detected in Synechocystis.

26. PUTA3, EC 1.5.1.12
   NAD+ + H2O + L-Glutamate 5-semialdehyde → 2 H+ + NADH + L-Glutamate  (cytosol)
   Genes: sll1561

27. 1-pyrroline-5-carboxylate dehydrogenase, EC 1.5.1.12
   NAD+ + 2 H2O + 1-Pyrroline-5-carboxylate → H+ + NADH + L-Glutamate  (cytosol)
   Genes: sll1561

28. Pyrroline-5-carboxylate reductase, EC 1.5.1.2
   2 H+ + NADPH + 1-Pyrroline-5-carboxylate → NADP+ + L-Proline  (cytosol)
   Genes: slr0661

29. Proline dehydrogenase, EC 1.5.99.8
   FAD + L-Proline → H+ + FADH2 + 1-Pyrroline-5-carboxylate  (cytosol)
   Genes: sll1561

30. Pyrroline-5-carboxylate reductase(nadh), EC 1.5.1.2
   2 H+ + NADH + 1-Pyrroline-5-carboxylate → NAD+ + L-Proline  (cytosol)
   Genes: slr0661

31. Prolyl-tRNA synthetase, EC 6.1.1.15
   ATP + L-Proline + tRNA(Pro) → Diphosphate + AMP + L-Prolyl-tRNA(Pro)  (cytosol)
   Genes: sll1425

Genes: slr0091, sll1077, sll0228, sll0828, slr0662, slr1312, sll0502, sll0402, sll0480, slr0036, sll1931, slr0293, sll0171, slr0879, slr1096, slr0638, slr0220, slr0661, sll1760, sll1561, sll1908, sll1425, sll1336, slr2072, slr1703, sll1172, sll1688, sll0078, sml0007

Subsystem: Arginine and proline metabolism